Lahtvee2016 - Automatically generated model for S. cerevisiae - etoh20_1 (BioModels MODEL1511100000): Pyrimidine metabolism
Organism: Saccharomyces cerevisiae
27 reactions.

- cytidine + H2O -> uridine + NH3 in the cytosol. Cytidine deaminase (EC 3.5.4.5), no gene assigned.
- GTP + uridine -> GDP + UMP in the cytosol. Uridine kinase (EC 2.7.1.48), no gene assigned.
- ATP + UMP <-> ADP + UDP in the cytosol. Uridylate kinase (EC 2.7.4.-), no gene assigned.
- ATP + uridine -> ADP + UMP in the cytosol. Uridine kinase (EC 2.7.1.48), no gene assigned.
- deoxycytidine + H2O -> deoxyuridine + NH3 in the cytosol. Cytidine deaminase (EC 3.5.4.5), no gene assigned.
- deoxyuridine + phosphate <-> uracil + 2-deoxyribose 1-phosphate in the cytosol. Purine nucleoside phosphorylase (EC 2.4.2.1), no gene assigned.
- thymidine + phosphate <-> 2-deoxyribose 1-phosphate + thymine in the cytosol. Purine nucleoside phosphorylase (EC 2.4.2.1), no gene assigned.
- uracil + 5-phospho-alpha-D-ribose 1-diphosphate -> UMP + diphosphate in the cytosol. Uracil phosphoribosyltransferase (EC 2.4.2.9), no gene assigned.
- ATP + deoxyuridine -> ADP + dUMP in the cytosol. Thymidine (deoxyuridine) kinase (EC 2.7.1.21), no gene assigned.
- 5,10-methylenetetrahydrofolate + dUMP -> dTMP + dihydrofolate in the cytosol. Thymidylate synthase (EC 2.1.1.45), no gene assigned.
- dTMP + ATP <-> ADP + dTDP in the cytosol. Thymidylate kinase (EC 2.7.4.9), no gene assigned.
- dCMP + H2O <-> dUMP + NH3 in the cytosol. Deoxycytidylate deaminase (EC 3.5.4.12), no gene assigned.
- dUTP + H2O -> dUMP + diphosphate in the cytosol. Deoxyuridine 5'-triphosphate nucleotidohydrolase (EC 3.6.1.23), no gene assigned.
- cytosine + H2O -> uracil + NH3 in the cytosol. Cytosine deaminase (EC 3.5.4.1), no gene assigned.
- NADPH + oxidized thioredoxin -> NADP(+) + reduced thioredoxin in the cytosol. Thioredoxin reductase 1 (EC 1.8.1.9), no gene assigned.
- thymidine + ATP -> dTMP + ADP in the cytosol. Thymidine (deoxyuridine) kinase (EC 2.7.1.21), no gene assigned.
- ATP + dCMP <-> ADP + dCDP in the cytosol. Cytidylate kinase (EC 2.7.4.14), no gene assigned.
- ATP + CMP <-> ADP + CDP in the cytosol. Cytidylate kinase (EC 2.7.4.14), no gene assigned.
- ATP + L-glutamine + UTP + H2O -> ADP + L-glutamate + CTP + phosphate in the cytosol. CTP synthase 1 (EC 6.3.4.2), no gene assigned.
- L-aspartate + carbamoyl phosphate -> N-carbamoyl-L-aspartate + phosphate in the cytosol. Aspartate carbamoyltransferase (EC 2.1.3.2), no gene assigned.
- N-carbamoyl-L-aspartate <-> (S)-dihydroorotate + H2O in the cytosol. Dihydroorotase (EC 3.5.2.3), no gene assigned.
- (S)-dihydroorotate + O2 <-> orotate + hydrogen peroxide in the cytosol. Dihydroorotate dehydrogenase (EC 1.3.3.1), no gene assigned.
- 5-phospho-alpha-D-ribose 1-diphosphate + orotate <-> orotidine 5'-phosphate + diphosphate in the cytosol. Orotate phosphoribosyltransferase 2 (EC 2.4.2.10), no gene assigned.
- orotidine 5'-phosphate -> UMP + CO2 in the cytosol. Orotidine 5'-phosphate decarboxylase (EC 4.1.1.23), no gene assigned.
- ubiquinone-9 [mitochondria] + (S)-dihydroorotate [cytosol] <-> orotate [cytosol] + ubiquinol-9 [mitochondria]. Dihydroorotate dehydrogenase (EC 1.3.3.1), no gene assigned.
- ATP + UTP + NH3 -> ADP + CTP + phosphate in the cytosol. CTP synthase 1 (EC 6.3.4.2), no gene assigned.
- GTP + cytidine -> GDP + CMP in the cytosol. Uridine kinase (EC 2.7.1.48), no gene assigned.